iBsu1147_modify (tibbdc/ecBSU1): Galactose metabolism
Organism: Bacillus subtilis subsp. subtilis str. 168
6 reactions and 4 genes.
The model file names no subsystems; reactions are grouped by the subsystem or pathway that their identifiers have in BiGG, VMH, KEGG or MetaCyc, so a group may be only a fragment of its pathway.

- alpha-D-Galactose 1-phosphate + UTP ⇌ Pyrophosphate + UDP-D-galactose in the cytosol. Galactose-1-phosphate uridylyltransferase (EC 2.7.7.10), encoded by galT [BSU38190].
- H2O + Lactose ⇌ D-Galactose + D-Glucose in the cytosol. Beta-galactosidase (EC 3.2.1.23), encoded by ganA [BSU34130] or rhgZ [BSU07080].
- H2O + Melibiose ⇌ D-Galactose + D-Glucose in the cytosol. Alpha-galactosidase (EC 3.2.1.22), encoded by melA [BSU30300].
- H2O + Raffinose ⇌ D-Galactose + Sucrose in the cytosol. Alpha-galactosidase (EC 3.2.1.22), encoded by melA [BSU30300].
- H2O + Stachyose ⇌ D-Galactose + Raffinose in the cytosol. Alpha-galactosidase (EC 3.2.1.22), encoded by melA [BSU30300].
- H2O + D-Gal alpha 1->6D-Gal alpha 1->6D-Glucose ⇌ D-Galactose + Melibiose in the cytosol. Alpha-galactosidase (EC 3.2.1.22), encoded by melA [BSU30300].